Escherichia_coli_O157:H7_str._Sakai_Metacyc (JunGeng/Microbiota-D3): L-selenocysteine biosynthesis I (bacteria)
Organism: Escherichia coli O157:H7 str. Sakai
3 reactions and 3 genes.

- ATP + selenide + H2O => AMP + phosphate + selenophosphate in the system. selenide, water dikinase;selenophosphate synthetase (EC 2.7.9.3), encoded by selD.
- L-seryl-SEC-tRNAs + selenophosphate => Charged-SEC-tRNAs + phosphate in the system. selenocysteine synthase (EC 2.9.1.1), encoded by selA.
- ATP + L-serine + ALA-tRNAs => AMP + L-seryl-SEC-tRNAs + diphosphate in the system. seryl-tRNAsec synthetase;L-serine:tRNASec ligase (AMP-forming) (EC 6.1.1.11), encoded by serS.

Genes: selD, serS, selA